A KEGG organism pathway
Organism: Chryseobacterium oranimense (Prokaryotes > Bacteria > Bacteroidota > Chryseobacterium) (part 1 of 2)
Derived from the reference map by orthology, which does not show that the pathway is active here.

[Reaction sequence 1]
(1) beta-D-Glucose 6-phosphate <=> D-Glucono-1,5-lactone 6-phosphate. beta-D-Glucose 6-phosphate + NADP+ <=> D-Glucono-1,5-lactone 6-phosphate + NADPH + H+ (R02736, EC 1.1.1.363, 1.1.1.49). Catalysed by glucose-6-phosphate 1-dehydrogenase: zwf (N0B40_02955). Alternatively: beta-D-Glucose 6-phosphate + NAD+ <=> D-Glucono-1,5-lactone 6-phosphate + NADH + H+ (R10907, EC 1.1.1.363). Catalysed by glucose-6-phosphate 1-dehydrogenase: zwf.
(2) D-Glucono-1,5-lactone 6-phosphate <=> 6-Phospho-D-gluconate. D-Glucono-1,5-lactone 6-phosphate + H2O <=> 6-Phospho-D-gluconate (R02035, EC 3.1.1.31). Catalysed by 6-phosphogluconolactonase: pgl (N0B40_02960).
(3) 6-Phospho-D-gluconate <=> D-Ribulose 5-phosphate. 6-Phospho-D-gluconate + NADP+ <=> D-Ribulose 5-phosphate + CO2 + NADPH + H+ (R01528, EC 1.1.1.44). Catalysed by 6-phosphogluconate dehydrogenase: gndA (N0B40_02950). Alternatively: 6-Phospho-D-gluconate + NAD+ <=> D-Ribulose 5-phosphate + CO2 + NADH + H+ (R10221, EC 1.1.1.343). Catalysed by 6-phosphogluconate dehydrogenase: gndA.
(4) D-Ribulose 5-phosphate <=> D-Xylulose 5-phosphate (R01529, EC 5.1.3.1). Catalysed by ribulose-phosphate 3-epimerase: rpe (N0B40_07455).
(5) From the product of step 3: D-Ribulose 5-phosphate <=> D-Ribose 5-phosphate. D-Ribose 5-phosphate <=> D-Ribulose 5-phosphate (R01056, EC 5.3.1.6). Catalysed by ribose 5-phosphate isomerase B: rpiB (N0B40_15960).
(6) D-Ribose 5-phosphate + D-Xylulose 5-phosphate <=> Sedoheptulose 7-phosphate + D-Glyceraldehyde 3-phosphate. Sedoheptulose 7-phosphate + D-Glyceraldehyde 3-phosphate <=> D-Ribose 5-phosphate + D-Xylulose 5-phosphate (R01641, EC 2.2.1.1). Catalysed by transketolase: N0B40_11230, N0B40_11235.
(7) Sedoheptulose 7-phosphate + D-Glyceraldehyde 3-phosphate <=> D-Erythrose 4-phosphate + D-Fructose 6-phosphate (R08575, EC 2.2.1.2). Catalysed by transaldolase: fsa (N0B40_04205), fsa (N0B40_04640).
(8) D-Erythrose 4-phosphate + D-Xylulose 5-phosphate <=> D-Fructose 6-phosphate + D-Glyceraldehyde 3-phosphate. D-Fructose 6-phosphate + D-Glyceraldehyde 3-phosphate <=> D-Erythrose 4-phosphate + D-Xylulose 5-phosphate (R01067, EC 2.2.1.1). Catalysed by transketolase: N0B40_11230, N0B40_11235.
(9) D-Fructose 6-phosphate <=> alpha-D-Glucose 6-phosphate. alpha-D-Glucose 6-phosphate <=> D-Fructose 6-phosphate (R13199, EC 5.3.1.9). Catalysed by glucose-6-phosphate isomerase: pgi (N0B40_17075).
(10) alpha-D-Glucose 6-phosphate <=> beta-D-Glucose 6-phosphate (R02739, EC 5.3.1.9). Catalysed by glucose-6-phosphate isomerase: pgi.

[Reaction sequence 2]
(1) Phosphoenolpyruvate + CO2 <=> Oxaloacetate. Orthophosphate + Oxaloacetate <=> H2O + Phosphoenolpyruvate + CO2 (R00345, EC 4.1.1.31). Catalysed by phosphoenolpyruvate carboxylase: N0B40_08310.
(2) Oxaloacetate <=> (S)-Malate. (S)-Malate + NAD+ <=> Oxaloacetate + NADH + H+ (R00342, EC 1.1.1.37). Catalysed by malate dehydrogenase: N0B40_01055.

[Reaction sequence 3 (genes listed for only part of it)]
(1) CO2 + D-Ribulose 1,5-bisphosphate <=> 3-Phospho-D-glycerate. Reaction R00024. No gene is listed for this step.
(2) 3-Phospho-D-glycerate <=> 3-Phospho-D-glyceroyl phosphate. ATP + 3-Phospho-D-glycerate <=> ADP + 3-Phospho-D-glyceroyl phosphate (R01512, EC 2.7.2.3). Catalysed by phosphoglycerate kinase: N0B40_15955.
(3) 3-Phospho-D-glyceroyl phosphate <=> D-Glyceraldehyde 3-phosphate. D-Glyceraldehyde 3-phosphate + Orthophosphate + NAD+ <=> 3-Phospho-D-glyceroyl phosphate + NADH + H+ (R01061, EC 1.2.1.12). Catalysed by glyceraldehyde 3-phosphate dehydrogenase (phosphorylating): gap (N0B40_19310).
(4) D-Glyceraldehyde 3-phosphate <=> Glycerone phosphate (R01015, EC 5.3.1.1). Catalysed by triosephosphate isomerase (TIM): tpiA (N0B40_09605).
(5) D-Glyceraldehyde 3-phosphate + Glycerone phosphate <=> D-Fructose 1,6-bisphosphate. D-Fructose 1,6-bisphosphate <=> Glycerone phosphate + D-Glyceraldehyde 3-phosphate (R01068, EC 4.1.2.13). Catalysed by fructose-bisphosphate aldolase, class II: fbaA (N0B40_15655).
(6) D-Fructose 1,6-bisphosphate <=> D-Fructose 6-phosphate. D-Fructose 1,6-bisphosphate + H2O <=> D-Fructose 6-phosphate + Orthophosphate (R00762, EC 3.1.3.11). Catalysed by fructose-1,6-bisphosphatase I: fbp (N0B40_01530).
(7) D-Fructose 6-phosphate + D-Glyceraldehyde 3-phosphate <=> D-Erythrose 4-phosphate + D-Xylulose 5-phosphate. Reaction R01067 (N0B40_11230, N0B40_11235), as in step 8 of reaction sequence 1.
(8) D-Erythrose 4-phosphate + Glycerone phosphate <=> Sedoheptulose 1,7-bisphosphate. Sedoheptulose 1,7-bisphosphate <=> Glycerone phosphate + D-Erythrose 4-phosphate (R01829, EC 4.1.2.13). Catalysed by fructose-bisphosphate aldolase, class II: fbaA.
(9) From the product of step 7: D-Erythrose 4-phosphate + D-Fructose 6-phosphate <=> Sedoheptulose 7-phosphate + D-Glyceraldehyde 3-phosphate. Reaction R08575 (fsa), as in step 7 of reaction sequence 1.
(10) From the product of step 8: Sedoheptulose 1,7-bisphosphate <=> Sedoheptulose 7-phosphate. Reaction R01845. No gene is listed for this step.
(11) Sedoheptulose 7-phosphate + D-Glyceraldehyde 3-phosphate <=> D-Ribose 5-phosphate + D-Xylulose 5-phosphate. Reaction R01641 (N0B40_11230, N0B40_11235), as in step 6 of reaction sequence 1.
(12) D-Ribose 5-phosphate <=> D-Ribulose 5-phosphate. Reaction R01056 (rpiB), as in step 5 of reaction sequence 1.
(13) From the product of step 11: D-Xylulose 5-phosphate <=> D-Ribulose 5-phosphate. Reaction R01529 (rpe), as in step 4 of reaction sequence 1.
(14) D-Ribulose 5-phosphate <=> D-Ribulose 1,5-bisphosphate. Reaction R01523. No gene is listed for this step.

[Reaction sequence 4 (genes listed for only part of it)]
(1) Acetyl-CoA <=> Pyruvate. Reaction R01196 or R10866. No gene is listed for this step.
(2) Pyruvate <=> Phosphoenolpyruvate. Reaction R00199 or R00206. No gene is listed for this step.
(3) Phosphoenolpyruvate <=> Oxaloacetate. Reaction R00345 (N0B40_08310), as in step 1 of reaction sequence 2.
(4) Oxaloacetate <=> (S)-Malate. Reaction R00342 (N0B40_01055), as in step 2 of reaction sequence 2.
(5) (S)-Malate <=> Fumarate. (S)-Malate <=> Fumarate + H2O (R01082, EC 4.2.1.2). Catalysed by fumarate hydratase, class I: N0B40_16885; fumarate hydratase, class II: fumC (N0B40_16880).
(6) Fumarate <=> Succinate. Quinone + Succinate <=> Hydroquinone + Fumarate (R02164, EC 1.3.5.1). Catalysed by succinate dehydrogenase flavoprotein subunit: N0B40_01020, N0B40_18355; succinate dehydrogenase iron-sulfur subunit: N0B40_01015, N0B40_18360; succinate dehydrogenase cytochrome b subunit: N0B40_01025, N0B40_18350.
(7) Succinate <=> Succinyl-CoA. ATP + Succinate + CoA <=> ADP + Orthophosphate + Succinyl-CoA (R00405, EC 6.2.1.5). Catalysed by succinyl-CoA synthetase alpha subunit: sucD (N0B40_00755); succinyl-CoA synthetase beta subunit: sucC (N0B40_19355).
(8) Succinyl-CoA <=> 2-Oxoglutarate. Reaction R01197. No gene is listed for this step.
(9) 2-Oxoglutarate <=> Isocitrate. Isocitrate + NADP+ <=> 2-Oxoglutarate + CO2 + NADPH + H+ (R00267, EC 1.1.1.42). Catalysed by isocitrate dehydrogenase: N0B40_03780.
(10) Isocitrate <=> cis-Aconitate. Isocitrate <=> cis-Aconitate + H2O (R01900, EC 4.2.1.3). Catalysed by aconitate hydratase 2 / 2-methylisocitrate dehydratase: N0B40_17295; aconitate hydratase A / 2-methylisocitrate dehydratase: N0B40_17290.
(11) cis-Aconitate <=> Citrate. Citrate <=> cis-Aconitate + H2O (R01325, EC 4.2.1.3). Catalysed by aconitate hydratase 2 / 2-methylisocitrate dehydratase: N0B40_17295; aconitate hydratase A / 2-methylisocitrate dehydratase: N0B40_17290.
(12) Citrate <=> (3S)-Citryl-CoA. Reaction R01322. No gene is listed for this step.
(13) (3S)-Citryl-CoA <=> Oxaloacetate + Acetyl-CoA. Reaction R00354. No gene is listed for this step.

[Reaction sequence 5 (genes listed for only part of it)]
(1) Phenylacetic acid <=> Phenylacetyl-CoA. ATP + Phenylacetic acid + CoA <=> AMP + Diphosphate + Phenylacetyl-CoA (R02539, EC 6.2.1.30). Catalysed by phenylacetate-CoA ligase: N0B40_12850, N0B40_17430.
(2) Phenylacetyl-CoA <=> 2-(1,2-Epoxy-1,2-dihydrophenyl)acetyl-CoA. Phenylacetyl-CoA + Oxygen + NADPH + H+ <=> 2-(1,2-Epoxy-1,2-dihydrophenyl)acetyl-CoA + H2O + NADP+ (R09838, EC 1.14.13.149). Catalysed by ring-1,2-phenylacetyl-CoA epoxidase subunit PaaA: paaA (N0B40_12840); ring-1,2-phenylacetyl-CoA epoxidase subunit PaaB: paaB (N0B40_12830); ring-1,2-phenylacetyl-CoA epoxidase subunit PaaC: paaC (N0B40_12825); ring-1,2-phenylacetyl-CoA epoxidase subunit PaaD: paaJ (N0B40_12815); ring-1,2-phenylacetyl-CoA epoxidase subunit PaaE: N0B40_06815, N0B40_12845.
(3) 2-(1,2-Epoxy-1,2-dihydrophenyl)acetyl-CoA <=> 2-Oxepin-2(3H)-ylideneacetyl-CoA (R09837, EC 5.3.3.18). Catalysed by 2-(1,2-epoxy-1,2-dihydrophenyl)acetyl-CoA isomerase: N0B40_12810.
(4) 2-Oxepin-2(3H)-ylideneacetyl-CoA <=> 3-Oxo-5,6-dehydrosuberyl-CoA semialdehyde. 2-Oxepin-2(3H)-ylideneacetyl-CoA + H2O <=> 3-Oxo-5,6-dehydrosuberyl-CoA semialdehyde (R09836, EC 3.3.2.12). Catalysed by oxepin-CoA hydrolase / 3-oxo-5,6-dehydrosuberyl-CoA semialdehyde dehydrogenase: paaZ (N0B40_12775).
(5) 3-Oxo-5,6-dehydrosuberyl-CoA semialdehyde <=> 3-Oxo-5,6-dehydrosuberyl-CoA. 3-Oxo-5,6-dehydrosuberyl-CoA semialdehyde + NADP+ + H2O <=> 3-Oxo-5,6-dehydrosuberyl-CoA + NADPH + H+ (R09820, EC 1.2.1.91). Catalysed by oxepin-CoA hydrolase / 3-oxo-5,6-dehydrosuberyl-CoA semialdehyde dehydrogenase: paaZ.
(6) 3-Oxo-5,6-dehydrosuberyl-CoA <=> 5-Carboxy-2-pentenoyl-CoA. 3-Oxo-5,6-dehydrosuberyl-CoA + CoA <=> 5-Carboxy-2-pentenoyl-CoA + Acetyl-CoA (R09839, EC 2.3.1.223). Catalysed by 2-(1,2-epoxy-1,2-dihydrophenyl)acetyl-CoA isomerase: N0B40_12810.
(7) 5-Carboxy-2-pentenoyl-CoA <=> (3S)-3-Hydroxyadipyl-CoA. Reaction R06942. No gene is listed for this step.
(8) (3S)-3-Hydroxyadipyl-CoA <=> 3-Oxoadipyl-CoA. (3S)-3-Hydroxyadipyl-CoA + NAD+ <=> 3-Oxoadipyl-CoA + NADH + H+ (R06941, EC 1.1.1.157). Catalysed by 3-hydroxybutyryl-CoA dehydrogenase: N0B40_03590, N0B40_12805.
(9) 3-Oxoadipyl-CoA <=> Succinyl-CoA. Succinyl-CoA + Acetyl-CoA <=> CoA + 3-Oxoadipyl-CoA (R00829, EC 2.3.1.16, 2.3.1.174). Catalysed by acetyl-CoA acyltransferase: N0B40_06850; 3-oxoadipyl-CoA thiolase: pcaF (N0B40_12790).

[Reaction sequence 6 (genes listed for only part of it)]
(1) Oxaloacetate + Propanoyl-CoA <=> 2-Methylcitrate. Reaction R00931. No gene is listed for this step.
(2) 2-Methylcitrate <=> 2-Methyl-trans-aconitate. Reaction R11263. No gene is listed for this step.
(3) 2-Methyl-trans-aconitate <=> (Z)-But-2-ene-1,2,3-tricarboxylate. Reaction R11264. No gene is listed for this step.
(4) (Z)-But-2-ene-1,2,3-tricarboxylate <=> (2S,3R)-3-Hydroxybutane-1,2,3-tricarboxylate. (2S,3R)-3-Hydroxybutane-1,2,3-tricarboxylate <=> (Z)-But-2-ene-1,2,3-tricarboxylate + H2O (R04425, EC 4.2.1.99). Catalysed by aconitate hydratase 2 / 2-methylisocitrate dehydratase: N0B40_17295; aconitate hydratase A / 2-methylisocitrate dehydratase: N0B40_17290.
(5) (2S,3R)-3-Hydroxybutane-1,2,3-tricarboxylate <=> Succinate. (2S,3R)-3-Hydroxybutane-1,2,3-tricarboxylate <=> Pyruvate + Succinate (R00409, EC 4.1.3.30). Catalysed by isocitrate/methylisocitrate lyase: aceA (N0B40_19930).
(6) Succinate <=> Fumarate. Reaction R02164 (N0B40_01020, N0B40_18355, N0B40_01015, N0B40_18360, N0B40_01025, N0B40_18350), as in step 6 of reaction sequence 4.
(7) Fumarate <=> (S)-Malate. Reaction R01082 (N0B40_16885, fumC), as in step 5 of reaction sequence 4.
(8) (S)-Malate <=> Oxaloacetate. Reaction R00342 (N0B40_01055), as in step 2 of reaction sequence 2. Alternatively: (S)-Malate + Quinone <=> Oxaloacetate + Hydroquinone (R00361, EC 1.1.5.4). Catalysed by malate dehydrogenase (quinone): mqo (N0B40_11625).

[Reaction sequence 7 (genes listed for only part of it)]
(1) D-Gluconic acid <=> 2-Dehydro-3-deoxy-D-gluconate. Reaction R01538. No gene is listed for this step.
(2) 2-Dehydro-3-deoxy-D-gluconate <=> 2-Dehydro-3-deoxy-6-phospho-D-gluconate. ATP + 2-Dehydro-3-deoxy-D-gluconate <=> ADP + 2-Dehydro-3-deoxy-6-phospho-D-gluconate (R01541, EC 2.7.1.45). Catalysed by 2-dehydro-3-deoxygluconokinase: N0B40_04065.
(3) 2-Dehydro-3-deoxy-6-phospho-D-gluconate <=> D-Glyceraldehyde 3-phosphate + Pyruvate (R05605, EC 4.1.2.14). Catalysed by 2-dehydro-3-deoxyphosphogluconate aldolase / (4S)-4-hydroxy-2-oxoglutarate aldolase: N0B40_04070.
(4) D-Glyceraldehyde 3-phosphate <=> 3-Phospho-D-glyceroyl phosphate. Reaction R01061 (gap), as in step 3 of reaction sequence 3.
(5) 3-Phospho-D-glyceroyl phosphate <=> 3-Phospho-D-glycerate. Reaction R01512 (N0B40_15955), as in step 2 of reaction sequence 3.

[Reaction sequence 8 (genes listed for only part of it)]
(1) Sulfate <=> Adenylyl sulfate. ATP + Sulfate <=> Diphosphate + Adenylyl sulfate (R00529, EC 2.7.7.4). Catalysed by sulfate adenylyltransferase subunit 1: N0B40_15465; sulfate adenylyltransferase subunit 2: cysD (N0B40_15470).
(2) Adenylyl sulfate <=> 3'-Phosphoadenylyl sulfate. Reaction R00509. No gene is listed for this step.
(3) 3'-Phosphoadenylyl sulfate <=> Sulfite. Thioredoxin + 3'-Phosphoadenylyl sulfate <=> Thioredoxin disulfide + Sulfite + Adenosine 3',5'-bisphosphate (R02021, EC 1.8.4.8). Catalysed by phosphoadenosine phosphosulfate reductase: N0B40_15475.
(4) Sulfite <=> Hydrogen sulfide. Hydrogen sulfide + 3 NADP+ + 3 H2O <=> Sulfite + 3 NADPH + 3 H+ (R00858, EC 1.8.1.2). Catalysed by sulfite reductase (NADPH) flavoprotein alpha-component: N0B40_15445; sulfite reductase (NADPH) hemoprotein beta-component: N0B40_15440.

[Further reactions]
Acetyl-CoA <=> Malonyl-CoA. ATP + Acetyl-CoA + HCO3- <=> ADP + Orthophosphate + Malonyl-CoA (R00742, EC 6.4.1.2). Catalysed by acetyl-CoA carboxylase, biotin carboxylase subunit: accC (N0B40_18055); acetyl-CoA carboxylase carboxyl transferase subunit alpha: N0B40_17990; acetyl-CoA carboxylase carboxyl transferase subunit beta: accD (N0B40_15660); acetyl-CoA carboxylase biotin carboxyl carrier protein: accB (N0B40_18060).
(S)-Methylmalonyl-CoA <=> (R)-Methylmalonyl-CoA. (R)-Methylmalonyl-CoA <=> (S)-Methylmalonyl-CoA (R02765, EC 5.1.99.1). Catalysed by methylmalonyl-CoA/ethylmalonyl-CoA epimerase: mce (N0B40_12050).
(R)-Methylmalonyl-CoA <=> Succinyl-CoA (R00833, EC 5.4.99.2). Catalysed by methylmalonyl-CoA mutase: N0B40_05145, scpA (N0B40_16965).
(S)-3-Hydroxybutanoyl-CoA <=> Acetoacetyl-CoA. (S)-3-Hydroxybutanoyl-CoA + NAD+ <=> Acetoacetyl-CoA + NADH + H+ (R01975, EC 1.1.1.35). Catalysed by 3-hydroxyacyl-CoA dehydrogenase: N0B40_06840.
Acetoacetyl-CoA <=> Acetyl-CoA. 2 Acetyl-CoA <=> CoA + Acetoacetyl-CoA (R00238, EC 2.3.1.16, 2.3.1.9). Catalysed by acetyl-CoA C-acetyltransferase: N0B40_05235, N0B40_14585; acetyl-CoA acyltransferase: N0B40_06850.
(2S)-Ethylmalonyl-CoA <=> (2R)-Ethylmalonyl-CoA (R09979, EC 5.1.99.1). Catalysed by methylmalonyl-CoA/ethylmalonyl-CoA epimerase: mce.
Oxaloacetate + Acetyl-CoA <=> Citrate. Citrate + CoA <=> Acetyl-CoA + H2O + Oxaloacetate (R00351, EC 2.3.3.1). Catalysed by citrate synthase: N0B40_13275.
Isocitrate <=> Oxalosuccinate. Isocitrate + NADP+ <=> Oxalosuccinate + NADPH + H+ (R01899, EC 1.1.1.42). Catalysed by isocitrate dehydrogenase: N0B40_03780.
Oxalosuccinate <=> 2-Oxoglutarate. Oxalosuccinate <=> 2-Oxoglutarate + CO2 (R00268, EC 1.1.1.42). Catalysed by isocitrate dehydrogenase: N0B40_03780.
2-Oxoglutarate <=> L-Glutamate. L-Glutamate + NADP+ + H2O <=> 2-Oxoglutarate + Ammonia + NADPH + H+ (R00248, EC 1.4.1.4). Catalysed by glutamate dehydrogenase (NADP+): gdhA (N0B40_15060).
5-Oxopentanoate <=> Glutarate. 5-Oxopentanoate + NAD+ + H2O <=> Glutarate + NADH + H+ (R02401, EC 1.2.1.20). Catalysed by succinate-semialdehyde dehydrogenase / glutarate-semialdehyde dehydrogenase: N0B40_18430.
Glutaryl-CoA <=> Crotonoyl-CoA. Glutaryl-CoA + Electron-transferring flavoprotein <=> Crotonoyl-CoA + Reduced electron-transferring flavoprotein + CO2 (R02488, EC 1.3.8.6). Catalysed by glutaryl-CoA dehydrogenase: N0B40_07290, N0B40_17100.
L-Lysine <=> D-Lysine (R00460, EC 5.1.1.10). Catalysed by amino-acid racemase: N0B40_10240.
L-2-Aminoadipate 6-semialdehyde <=> L-2-Aminoadipate (R13037). Catalysed by L-aminoadipate-semialdehyde dehydrogenase: N0B40_06715.
Glycine <=> L-Serine. 5,10-Methylenetetrahydrofolate + Glycine + H2O <=> Tetrahydrofolate + L-Serine (R00945, EC 2.1.2.1). Catalysed by glycine hydroxymethyltransferase: N0B40_00545.
Hydroxypyruvate <=> D-Glycerate. D-Glycerate + NAD+ <=> Hydroxypyruvate + NADH + H+ (R01388, EC 1.1.1.26). Catalysed by glyoxylate reductase: N0B40_03635.
2-Phospho-D-glycerate <=> Phosphoenolpyruvate. 2-Phospho-D-glycerate <=> Phosphoenolpyruvate + H2O (R00658, EC 4.2.1.11). Catalysed by enolase 1/2/3: eno (N0B40_13280).
Acetate <=> Acetyl-CoA. ATP + Acetate + CoA <=> AMP + Diphosphate + Acetyl-CoA (R00235, EC 6.2.1.1). Catalysed by acetyl-CoA synthetase: acs (N0B40_08175).
10-Formyltetrahydrofolate <=> 5,10-Methenyltetrahydrofolate. 5,10-Methenyltetrahydrofolate + H2O <=> 10-Formyltetrahydrofolate + H+ (R01655, EC 3.5.4.9). Catalysed by methylenetetrahydrofolate dehydrogenase (NADP+) / methenyltetrahydrofolate cyclohydrolase: N0B40_17065.
5,10-Methenyltetrahydrofolate <=> 5,10-Methylenetetrahydrofolate. 5,10-Methylenetetrahydrofolate + NADP+ <=> 5,10-Methenyltetrahydrofolate + NADPH (R01220, EC 1.5.1.5). Catalysed by methylenetetrahydrofolate dehydrogenase (NADP+) / methenyltetrahydrofolate cyclohydrolase: N0B40_17065.
5,10-Methylenetetrahydrofolate <=> 5-Methyltetrahydrofolate. 5-Methyltetrahydrofolate + NAD+ <=> 5,10-Methylenetetrahydrofolate + NADH + H+ (R07168, EC 1.5.1.54). Catalysed by methylenetetrahydrofolate reductase (NADH): metF (N0B40_13095).
(2R)-3-Sulfolactate <=> 3-Sulfopyruvate. (2R)-3-Sulfolactate + NAD+ <=> 3-Sulfopyruvate + NADH + H+ (R07136, EC 1.1.1.37). Catalysed by malate dehydrogenase: N0B40_01055.
L-Aspartate <=> 4-Phospho-L-aspartate. ATP + L-Aspartate <=> ADP + 4-Phospho-L-aspartate (R00480, EC 2.7.2.4). Catalysed by aspartate kinase: N0B40_01525; bifunctional aspartokinase / homoserine dehydrogenase 1: N0B40_13120, thrA (N0B40_19525).
4-Phospho-L-aspartate <=> L-Aspartate 4-semialdehyde. L-Aspartate 4-semialdehyde + Orthophosphate + NADP+ <=> 4-Phospho-L-aspartate + NADPH + H+ (R02291, EC 1.2.1.11). Catalysed by aspartate-semialdehyde dehydrogenase: N0B40_14290.
L-Ribulose 5-phosphate <=> D-Xylulose 5-phosphate (R05850, EC 5.1.3.4). Catalysed by L-ribulose-5-phosphate 4-epimerase: N0B40_04135.
D-Galacturonate <=> D-Tagaturonate (R01983, EC 5.3.1.12). Catalysed by glucuronate isomerase: uxaC (N0B40_04060).
D-Fructose 6-phosphate <=> D-Fructose 1,6-bisphosphate. ATP + D-Fructose 6-phosphate <=> ADP + D-Fructose 1,6-bisphosphate (R00756, EC 2.7.1.11). Catalysed by 6-phosphofructokinase 1: pfkA (N0B40_19315).
Oxaloacetate <=> Phosphoenolpyruvate. ATP + Oxaloacetate <=> ADP + Phosphoenolpyruvate + CO2 (R00341, EC 4.1.1.49). Catalysed by phosphoenolpyruvate carboxykinase (ATP): pckA (N0B40_13870).

The pathway described above: Microbial metabolism in diverse environments - Chryseobacterium oranimense
KEGG pathway cora01120
Class: Pathway map
